One subsystem of output_pathwaytools_CFT073 (PaulineGHG/aucomana), a genome-scale metabolic model of an organism or community that the file does not name: 4 reactions and 6 genes.

- a nascent peptidoglycan with (L-alanyl-γ-D-glutamyl-meso-2,6-diaminopimeloyl-D-alanyl-D-alanine) pentapeptide + H2O => a nascent peptidoglycan with (L-alanyl-γ-D-glutamyl-meso-2,6-diaminopimeloyl-D-alanine) tetrapeptide + D-alanine in the cytosol. Penicillin-binding protein 6B precursor, encoded by (c0924) or (c0722) or (c2538).
- H2O + a nascent peptidoglycan with (L-alanyl-γ-D-glutamyl-meso-2,6-diaminopimeloyl-D-alanine) tetrapeptide => a nascent peptidoglycan with (L-alanyl-γ-D-glutamyl-meso-2,6-diaminopimelate) tripeptide + D-alanine in the cytosol. Muramoyltetrapeptide carboxypeptidase, encoded by c1641.
- a nascent peptidoglycan with (L-alanyl-γ-D-glutamyl-meso-2,6-diaminopimeloyl-D-alanyl-D-alanine) pentapeptide + ditrans,octacis-undecaprenyldiphospho-[(N-acetyl-β-D-glucosaminyl)-(1,4)-]-N-acetyl-α-D-muramoyl-L-alanyl-γ-D-glutamyl-meso-2,6-diaminopimeloyl-D-alanyl-D-alanine => a nascent peptidoglycan with (L-alanyl-γ-D-glutamyl-meso-2,6-diaminopimeloyl-D-alanyl-D-alanine) pentapeptide + di-trans,octa-cis-undecaprenyl diphosphate in the cytosol. Monofunctional biosynthetic peptidoglycan transglycosylase, encoded by c3968.
- a peptidoglycan with (L-alanyl-γ-D-glutamyl-meso-2,6-diaminopimeloyl-D-alanine) tetrapeptide + a nascent peptidoglycan with (L-alanyl-γ-D-glutamyl-meso-2,6-diaminopimeloyl-D-alanyl-D-alanine) pentapeptide => a nascent peptidoglycan with D,D cross-links (meso-diaminopimelate containing) + D-alanine in the cytosol. peptidoglycan transpeptidase (Gram-negative bacteria), encoded by (c0726) or (c0924) or (c0722) or (c2538).

Subsystem: peptidoglycan maturation (meso-diaminopimelate containing)